Lactobacillus pentosus strain SLC13 (Tjmoutinho/Lactobacillus): Phenylalanine metabolism
Organism: Lactiplantibacillus pentosus
3 reactions and 4 genes.
The model file names no subsystems; reactions are grouped by the subsystem or pathway that their identifiers have in BiGG, VMH, KEGG or MetaCyc, so a group may be only a fragment of its pathway.

1. 2-phenylacetamide amidohydrolase (rxn01843_c), EC 3.5.1.4
   H2O + H+ + 2-Phenylacetamide <-> NH3 + PACT  (cytosol)
   Genes: 1589_._15_._peg_._1319

2. acetaldehyde:NAD+ oxidoreductase (CoA-acetylating) (rxn00171_c), EC 1.2.1.10
   NAD + CoA + Acetaldehyde <-> NADH + Acetyl-CoA + H+  (cytosol)
   Genes: 1589_._15_._peg_._1406 or 1589_._15_._peg_._1761

3. L-Phenylalanine:2-oxoglutarate aminotransferase (rxn00493_c), EC 2.6.1.1, 2.6.1.5, 2.6.1.57
   2-Oxoglutarate + L-Phenylalanine <-> L-Glutamate + Phenylpyruvate  (cytosol)
   Genes: 1589_._15_._peg_._2798

Genes: 1589_._15_._peg_._1319, 1589_._15_._peg_._1406, 1589_._15_._peg_._1761, 1589_._15_._peg_._2798